Alcanivorax-pacificus (paromita98/RECONSTRUCTION-OF-GENOME-SCALE-METABOLIC-MODEL): genome-scale metabolic model of Isoalcanivorax pacificus
File Alcanivorax-pacificus_with_biomass1.xml in the GitHub repository paromita98/RECONSTRUCTION-OF-GENOME-SCALE-METABOLIC-MODEL.
gapseq version: 1.4.0 27684cdd; Sequence DB md5sum: 954ab58 (2024-11-06, Bacteria)

The model has 2551 reactions, 2188 metabolites and 650 genes. Metabolites by compartment: cytosol 2013, extracellular space 160, periplasm 15.

Subsystems (reactions, genes):
- Reactions with no subsystem: 262, 82
- Exchange and demand reactions: 157, 0
- oleate beta-oxidation: 113, 12
- anandamide biosynthesis I: 111, 2
- palmitate biosynthesis II (type II fatty acid synthase): 96, 11
- stearate biosynthesis II (bacteria and plants): 96, 11
- PWY-8279: 87, 11
- phosphatidylcholine acyl editing: 84, 0
- stearate biosynthesis IV: 82, 10
- anandamide biosynthesis II: 82, 2
- fatty acid salvage: 81, 3
- phytol degradation: 80, 11
- phospholipid remodeling (phosphatidylethanolamine, yeast): 75, 0
- anteiso-branched-chain fatty acid biosynthesis: 71, 12
- odd iso-branched-chain fatty acid biosynthesis: 71, 12
- even iso-branched-chain fatty acid biosynthesis: 71, 12
- 2-methyl-branched fatty acid beta-oxidation: 70, 8
- fatty acid beta-oxidation I: 67, 3
- valproate beta-oxidation: 66, 7
- mycolate biosynthesis: 66, 18
- fatty acid beta-oxidation II (peroxisome): 65, 4
- fatty acid beta-oxidation VI (peroxisome): 65, 4
- sphingosine and sphingosine-1-phosphate metabolism: 63, 16
- palmitoleate biosynthesis I (from (5Z)-dodec-5-enoate): 63, 11
- platensimycin biosynthesis: 62, 5
- cholesterol degradation to androstenedione II (cholesterol dehydrogenase): 62, 6
- fatty acid elongation -- saturated: 62, 9
- (5Z)-dodecenoate biosynthesis II: 62, 10
- benzoyl-CoA biosynthesis: 60, 3
- cholesterol degradation to androstenedione I (cholesterol oxidase): 60, 5
- octane oxidation: 59, 15
- (8E,10E)-dodeca-8,10-dienol biosynthesis: 59, 6
- streptorubin B biosynthesis: 59, 14
- CARBOX-HYDROX-BUT-CYC: 58, 19
- 8-amino-7-oxononanoate biosynthesis I: 58, 10
- phospholipases: 58, 1
- fatty acid alpha-oxidation II: 57, 9
- ceramide degradation by alpha-oxidation: 57, 9
- palmitoyl ethanolamide biosynthesis: 57, 2
- (5Z)-dodecenoate biosynthesis I: 57, 9
- gondoate biosynthesis (anaerobic): 57, 9
- oleate biosynthesis IV (anaerobic): 57, 9
- ceramide and sphingolipid recycling and degradation (yeast): 56, 9
- diacylglycerol and triacylglycerol biosynthesis: 55, 3
- androstenedione degradation: 54, 3
- androstenedione degradation II (anaerobic): 54, 3
- tetradecanoate biosynthesis (mitochondria): 54, 11
- suberin monomers biosynthesis: 53, 2
- stigma estolide biosynthesis: 53, 2
- cis-vaccenate biosynthesis: 52, 11
- CDP-diacylglycerol biosynthesis II: 51, 3
- CDP-diacylglycerol biosynthesis I: 51, 3
- pyrimidine deoxyribonucleotides de novo biosynthesis I: 50, 8
- type I lipoteichoic acid biosynthesis (S. aureus): 49, 1
- pyrimidine deoxyribonucleotides de novo biosynthesis III: 48, 7
- plasmalogen biosynthesis I (aerobic): 48, 1
- octanoyl-[acyl-carrier protein] biosynthesis (mitochondria, yeast): 48, 9
- heterolactic fermentation: 47, 10
- cutin biosynthesis: 47, 0
- stearate biosynthesis I (animals and fungi): 47, 0
- sporopollenin precursors biosynthesis: 47, 0
- L-tryptophan degradation V (side chain pathway): 46, 8
- docosahexaenoate biosynthesis III (6-desaturase, mammals): 46, 3
- (4Z,7Z,10Z,13Z,16Z)-docosapentaenoate biosynthesis (6-desaturase): 46, 3
- methyl ketone biosynthesis (engineered): 46, 4
- 4-hydroxybenzoate biosynthesis III (plants): 45, 5
- adipate biosynthesis: 44, 5
- adipate degradation: 44, 5
- 6-gingerol analog biosynthesis (engineered): 44, 3
- glycolysis I (from glucose 6-phosphate): 43, 9
- ethanol degradation II: 43, 11
- glycolysis III (from glucose): 42, 8
- phenylacetate degradation I (aerobic): 42, 3
- benzoyl-CoA degradation I (aerobic): 42, 3
- stearate biosynthesis III (fungi): 42, 14
- phospholipid remodeling (phosphatidate, yeast): 42, 1
- serotonin degradation: 41, 9
- noradrenaline and adrenaline degradation: 41, 9
- sitosterol degradation to androstenedione: 40, 2
- 8-amino-7-oxononanoate biosynthesis IV: 40, 8
- palmitate biosynthesis I (type I fatty acid synthase): 40, 16
- glycolysis II (from fructose 6-phosphate): 39, 8
- oleate biosynthesis I (plants): 39, 2
- long chain fatty acid ester synthesis (engineered): 38, 4
- phosphatidate biosynthesis (yeast): 38, 3
- glycolysis IV (plant cytosol): 37, 9
- pyruvate fermentation to hexanol (engineered): 37, 8
- peptido-conjugates in tissue regeneration biosynthesis: 37, 1
- pyruvate fermentation to isobutanol (engineered): 36, 5
- pyrimidine deoxyribonucleotides de novo biosynthesis IV: 36, 7
- BIFIDOSHUNT2: 36, 12
- pyrimidine deoxyribonucleotides biosynthesis from CTP: 35, 7
- 3-hydroxypropanoate/4-hydroxybutanate cycle: 35, 24
- Bifidobacterium shunt: 35, 12
- fatty acid biosynthesis initiation (type I): 35, 18
- Spodoptera littoralis pheromone biosynthesis: 35, 2
- L-glutamate degradation V (via hydroxyglutarate): 34, 20
- formaldehyde assimilation II (assimilatory RuMP Cycle): 34, 4
- CDP-diacylglycerol biosynthesis III: 34, 2
- oleate biosynthesis III (cyanobacteria): 34, 2
- pyrimidine deoxyribonucleotides de novo biosynthesis II: 33, 6
- mitochondrial NADPH production (yeast): 33, 20
- pyruvate fermentation to butanol I: 33, 19
- long-chain fatty acid activation: 33, 0
- capsaicin biosynthesis: 33, 0
- wax esters biosynthesis II: 33, 0
- gamma-linolenate biosynthesis II (animals): 33, 0
- linoleate biosynthesis II (animals): 33, 0
- alkane biosynthesis II: 33, 0
- icosapentaenoate biosynthesis II (6-desaturase, mammals): 33, 0
- icosapentaenoate biosynthesis III (8-desaturase, mammals): 33, 0
- cardiolipin biosynthesis III: 33, 0
- cardiolipin biosynthesis II: 33, 0
- cardiolipin biosynthesis I: 33, 0
- phosphatidylethanolamine biosynthesis I: 32, 1
- butanol and isobutanol biosynthesis (engineered): 31, 5
- UTP and CTP dephosphorylation I: 31, 3
- dZTP biosynthesis: 31, 4
- L-isoleucine degradation I: 31, 2
- backdoor pathway of androgen biosynthesis: 31, 1
- ethanol degradation IV: 30, 12
- tunicamycin biosynthesis: 30, 1
- (R)- and (S)-3-hydroxybutanoate biosynthesis (engineered): 30, 9
- plasmalogen degradation: 30, 0
- histamine degradation: 29, 10
- TCA cycle I (prokaryotic): 29, 9
- detoxification of reactive carbonyls in chloroplasts: 29, 1
- 10-cis-heptadecenoyl-CoA degradation (yeast): 29, 3
- 10-trans-heptadecenoyl-CoA degradation (reductase-dependent, yeast): 29, 3
- 9-cis, 11-trans-octadecadienoyl-CoA degradation (isomerase-dependent, yeast): 29, 3
- 4-oxopentanoate degradation: 29, 2
- unsaturated, even numbered fatty acid beta-oxidation: 29, 2
- inosine 5'-phosphate degradation: 28, 1
- adenosine nucleotides degradation II: 28, 0
- pyruvate fermentation to butanoate: 28, 16
- methylaspartate cycle: 28, 13
- reductive TCA cycle I: 28, 8
- 1,3-propanediol biosynthesis (engineered): 28, 2
- propanoate fermentation to 2-methylbutanoate: 28, 1
- L-arabinose degradation II: 28, 1
- phospholipid remodeling (phosphatidylcholine, yeast): 28, 0
- TCA cycle IV (2-oxoglutarate decarboxylase): 27, 15
- partial TCA cycle (obligate autotrophs): 27, 7
- TCA cycle VII (acetate-producers): 27, 6
- TCA cycle VI (Helicobacter): 27, 6
- formaldehyde assimilation III (dihydroxyacetone cycle): 27, 9
- PWY-8410: 27, 0
- pyridine nucleotide cycling (plants): 26, 3
- guanosine nucleotides degradation III: 26, 0
- ethanol degradation III: 26, 11
- TCA cycle V (2-oxoglutarate synthase): 26, 9
- jasmonic acid biosynthesis: 26, 3
- methylglyoxal degradation III: 26, 1
- D-galactose degradation IV: 26, 1
- D-arabinose degradation V: 26, 1
- brassinolide biosynthesis II: 26, 0
- brassinolide biosynthesis I: 26, 0
- arachidonate metabolites biosynthesis: 26, 1
- Rubisco shunt: 25, 7
- glutaryl-CoA degradation: 25, 9
- pyruvate fermentation to butanol II (engineered): 25, 10
- L-tryptophan degradation X (mammalian, via tryptamine): 25, 10
- aromatic biogenic amine degradation (bacteria): 25, 11
- 3-methylbutanol biosynthesis (engineered): 25, 5
- bile acid biosynthesis, neutral pathway: 25, 6
- BAI-PWY: 25, 1
- 2-arachidonoylglycerol biosynthesis: 25, 0
- PWY-8427: 25, 6
- petroselinate biosynthesis: 25, 8
- aspirin triggered resolvin E biosynthesis: 25, 0
- aspirin triggered resolvin D biosynthesis: 25, 0
- resolvin D biosynthesis: 25, 0
- maresin biosynthesis: 25, 0
- protectin biosynthesis: 25, 0
- linoleate metabolites biosynthesis: 25, 0
- di-homo-gamma-linolenate metabolites biosynthesis: 25, 0
- alpha-linolenate metabolites biosynthesis: 25, 0
- icosapentaenoate metabolites biosynthesis: 25, 0
- docosahexaenoate metabolites biosynthesis: 25, 0
- PWY-8411: 25, 0
- PWY-8412: 25, 0
- PWY-8413: 25, 0
- aerobic respiration I (cytochrome c): 24, 16
- putrescine degradation III: 24, 9
- dopamine degradation: 24, 9
- hypotaurine degradation: 24, 9
- limonene degradation IV (anaerobic): 24, 9
- reductive TCA cycle II: 24, 13
- TCA cycle III (animals): 24, 8
- L-phenylalanine degradation III: 24, 2
- fatty acid beta-oxidation (peroxisome, yeast): 24, 1
- L-isoleucine biosynthesis I (from threonine): 23, 6
- L-methionine degradation III: 23, 3
- gluconeogenesis I: 23, 14
- PWY-8404: 23, 7
- fatty acid alpha-oxidation I (plants): 23, 9
- alkane oxidation: 23, 9
- Calvin-Benson-Bassham cycle: 23, 6
- bile acid 7alpha-dehydroxylation: 23, 1
- acetylene degradation: 22, 3
- pyruvate fermentation to ethanol III: 22, 2
- L-tyrosine degradation III: 22, 2
- androgen biosynthesis: 22, 0
- 11-oxyandrogens biosynthesis: 22, 0
- L-isoleucine biosynthesis III: 21, 5
- L-valine biosynthesis: 21, 5
- pyruvate fermentation to ethanol II: 21, 3
- glycolysis V (Pyrococcus): 21, 6
- ethanolamine utilization: 21, 3
- 2-methylpropene degradation: 21, 8
- methyl tert-butyl ether degradation: 21, 8
- FOLATE-SYN-GS1: 21, 4
- L-valine degradation II: 21, 0
- L-leucine degradation III: 21, 0
- L-isoleucine degradation II: 21, 0
- L-valine degradation I: 21, 8
- cholesterol degradation to androstenedione III (anaerobic): 21, 1
- peptidoglycan recycling I: 20, 6
- NAD(P)/NADPH interconversion: 20, 10
- adenine and adenosine salvage III: 20, 0
- L-glutamine biosynthesis III: 20, 5
- TCA cycle II (plants and fungi): 20, 8
- L-methionine biosynthesis I: 20, 5
- homocysteine and cysteine interconversion: 20, 3
- bacterial bioluminescence: 20, 2
- bile acid 7beta-dehydroxylation: 20, 1
- tRNA charging: 20, 21
- L-isoleucine biosynthesis IV: 19, 7
- NAD/NADP-NADH/NADPH cytosolic interconversion (yeast): 19, 8
- guanosine ribonucleotides de novo biosynthesis: 19, 4
- ethanol degradation I: 19, 2
- pyruvate fermentation to ethanol I: 19, 2
- gluconeogenesis III: 19, 8
- L-phenylalanine degradation VI (Stickland reaction): 19, 11
- pentose phosphate pathway (non-oxidative branch) II: 19, 4
- L-methionine biosynthesis II (plants): 19, 4
- ethylbenzene degradation (anaerobic): 19, 0
- 4-ethylphenol degradation (anaerobic): 19, 0
- 10-trans-heptadecenoyl-CoA degradation (MFE-dependent, yeast): 19, 0
- aerobic respiration III (alternative oxidase pathway): 19, 10
- Fe(II) oxidation: 18, 14
- guanine and guanosine salvage: 18, 0
- Entner-Doudoroff pathway II (non-phosphorylative): 18, 2
- anaerobic energy metabolism (invertebrates, cytosol): 18, 8
- L-tyrosine degradation V (Stickland reaction): 18, 11
- PWY-8017-2: 18, 11
- phenylethanol biosynthesis: 18, 0
- salidroside biosynthesis: 18, 0
- progesterone biosynthesis: 18, 0
- NAD salvage pathway III (to nicotinamide riboside): 17, 1
- UTP and CTP de novo biosynthesis: 17, 4
- adenosine deoxyribonucleotides de novo biosynthesis II: 17, 2
- guanosine deoxyribonucleotides de novo biosynthesis II: 17, 2
- purine deoxyribonucleosides salvage: 17, 4
- guanosine deoxyribonucleotides de novo biosynthesis I: 17, 2
- adenosine deoxyribonucleotides de novo biosynthesis: 17, 2
- adenosine nucleotides degradation I: 17, 1
- Entner-Doudoroff pathway III (semi-phosphorylative): 17, 5
- TCA cycle VIII (Chlamydia): 17, 10
- acetaldehyde biosynthesis I: 17, 0
- (S)-propane-1,2-diol degradation: 17, 0
- muropeptide degradation: 17, 1
- 2,5-xylenol and 3,5-xylenol degradation: 17, 7
- palmitoleate biosynthesis III (cyanobacteria): 17, 1
- L-isoleucine biosynthesis II: 16, 7
- ppGpp biosynthesis: 16, 5
- glucose and glucose-1-phosphate degradation: 16, 0
- beta-alanine biosynthesis II: 16, 11
- folate transformations II: 16, 6
- purine ribonucleosides degradation: 16, 0
- m-cresol degradation: 16, 5
- retinol biosynthesis: 15, 3
- pyrimidine deoxyribonucleotides dephosphorylation: 15, 1
- C4 photosynthetic carbon assimilation cycle, PEPCK type: 15, 11
- pyrimidine deoxyribonucleotide phosphorylation: 15, 4
- guanosine nucleotides degradation II: 15, 0
- guanosine nucleotides degradation I: 15, 0
- ethylmalonyl-CoA pathway: 15, 9
- seleno-amino acid biosynthesis (plants): 15, 8
- propanoyl-CoA degradation II: 15, 7
- N10-formyl-tetrahydrofolate biosynthesis: 15, 6
- oleate biosynthesis II (animals and fungi): 15, 4
- PWY-8440: 15, 0
- NADH to cytochrome bd oxidase electron transfer I: 15, 10
- peptidoglycan recycling II: 14, 2
- 3-hydroxypropanoate cycle: 14, 16
- C4 photosynthetic carbon assimilation cycle, NAD-ME type: 14, 12
- CMP phosphorylation: 14, 3
- hypoglycin biosynthesis: 14, 2
- gallate degradation III (anaerobic): 14, 11
- PWY-8425: 14, 7
- PEPTIDOGLYCANSYN-PWY2: 14, 8
- incomplete reductive TCA cycle: 14, 6
- 4-hydroxybenzoate biosynthesis I (eukaryotes): 14, 7
- pentose phosphate pathway (non-oxidative branch): 14, 4
- 1,3-dimethylbenzene degradation to 3-methylbenzoate: 14, 7
- 1,4-dimethylbenzene degradation to 4-methylbenzoate: 14, 7
- 3-chlorotoluene degradation II: 14, 7
- salicin biosynthesis: 14, 7
- toluene degradation to benzoate: 14, 7
- ubiquinol-8 biosynthesis (eukaryotic): 14, 4
- arsenic detoxification (mammals): 14, 1
- ubiquinol-10 biosynthesis (eukaryotic): 14, 4
- NAD phosphorylation and dephosphorylation: 13, 3
- adenine and adenosine salvage I: 13, 0
- 2-oxoglutarate decarboxylation to succinyl-CoA: 13, 8
- purine nucleobases degradation II (anaerobic): 13, 4
- pyridoxal 5'-phosphate biosynthesis I: 13, 8
- sucrose biosynthesis II: 13, 2
- glyoxylate cycle: 13, 4
- glutathione degradation (DUG pathway-yeast): 13, 2
- benzoate degradation I (aerobic): 13, 2
- methylerythritol phosphate pathway I: 13, 5
- methylerythritol phosphate pathway II: 13, 5
- xanthine and xanthosine salvage: 13, 0
- adenine and adenosine salvage V: 13, 0
- purine deoxyribonucleosides degradation II: 13, 0
- purine deoxyribonucleosides degradation I: 13, 0
- allopregnanolone biosynthesis: 13, 1
- ubiquinol-6 biosynthesis from 4-hydroxybenzoate (eukaryotic): 13, 4
- ubiquinol-9 biosynthesis (eukaryotic): 13, 4
- ubiquinol-7 biosynthesis (eukaryotic): 13, 4
- ubiquinol-6 biosynthesis from 4-aminobenzoate (yeast): 13, 4
- glycerol-3-phosphate to fumarate electron transfer: 13, 2
- NADH to cytochrome bo oxidase electron transfer I: 13, 8
- aerobic respiration II (cytochrome c) (yeast): 12, 15
- UDP-N-acetyl-D-glucosamine biosynthesis II: 12, 5
- leukotriene biosynthesis: 12, 1
- rosmarinic acid biosynthesis I: 12, 4
- L-phenylalanine degradation IV (mammalian, via side chain): 12, 5
- toluene degradation II (aerobic) (via 4-methylcatechol): 12, 1
- glycerophosphodiester degradation: 12, 0
- L-ascorbate biosynthesis VI (engineered pathway): 12, 1
- salinosporamide A biosynthesis: 12, 0
- fluoroacetate and fluorothreonine biosynthesis: 12, 3
- phenylpropanoid biosynthesis: 12, 4
- 4-chloronitrobenzene degradation: 12, 5
- biphenyl degradation: 12, 1
- phytosterol biosynthesis (plants): 12, 4
- ubiquinol-7 biosynthesis (prokaryotic): 12, 3
- ubiquinol-9 biosynthesis (prokaryotic): 12, 3
- ubiquinol-10 biosynthesis (prokaryotic): 12, 3
- ubiquinol-8 biosynthesis (prokaryotic): 12, 3
- fatty acid biosynthesis initiation I: 12, 12
- pyruvate decarboxylation to acetyl CoA: 11, 11
- (S)-lactate fermentation to propanoate, acetate and hydrogen: 11, 9
- polyhydroxybutanoate biosynthesis: 11, 7
- L-citrulline biosynthesis: 11, 5
- L-arginine biosynthesis III (via N-acetyl-L-citrulline): 11, 9
- UDP-N-acetyl-D-galactosamine biosynthesis II: 11, 5
- UMP biosynthesis I: 11, 7
- tropane alkaloids biosynthesis: 11, 4
- catechol degradation to 2-hydroxypentadienoate II: 11, 4
- pentose phosphate pathway (partial): 11, 2
- L-histidine biosynthesis: 11, 8
- L-leucine degradation I: 11, 17
- mandelate degradation I: 11, 7
- pregnenolone biosynthesis: 11, 0
- nucleoside and nucleotide degradation (archaea): 11, 0
- ergosterol biosynthesis I: 11, 3
- 24-epi-campesterol, fucosterol, and clionasterol biosynthesis (diatoms): 11, 3
- nitrate reduction X (dissimilatory, periplasmic): 11, 1
- flavin biosynthesis I (bacteria and plants): 10, 4
- glyoxylate assimilation: 10, 14
- SO4ASSIM-PWY2: 10, 4
- glycine biosynthesis II: 10, 8
- glycine cleavage: 10, 8
- 2-hydroxypenta-2,4-dienoate degradation: 10, 5
- reductive glycine pathway of autotrophic CO2 fixation: 10, 4
- L-glutamate degradation XI (reductive Stickland reaction): 10, 12
- L-arginine biosynthesis II (acetyl cycle): 10, 11
- UDP-N-acetylmuramoyl-pentapeptide biosynthesis II (lysine-containing): 10, 5
- UDP-N-acetylmuramoyl-pentapeptide biosynthesis I (meso-diaminopimelate containing): 10, 6
- sucrose degradation II (sucrose synthase): 10, 2
- erythro-tetrahydrobiopterin biosynthesis I: 10, 2
- L-lysine biosynthesis I: 10, 10
- acrylate degradation: 10, 6
- catechol degradation to 2-hydroxypentadienoate I: 10, 1
- tetrahydrofolate biosynthesis: 10, 3
- dTMP de novo biosynthesis (mitochondrial): 10, 3
- L-leucine biosynthesis: 10, 5
- fatty acid beta-oxidation V (unsaturated, odd number, di-isomerase-dependent): 10, 3
- oleate beta-oxidation (isomerase-dependent, yeast): 10, 3
- bile acids 3-O-epimerization: 10, 0
- peptidoglycan maturation (meso-diaminopimelate containing): 10, 3
- flavin biosynthesis III (fungi): 9, 4
- NAD salvage pathway I (PNC VI cycle): 9, 2
- NAD de novo biosynthesis I (from aspartate): 9, 4
- L-proline biosynthesis I: 9, 2
- L-arginine degradation X (arginine monooxygenase pathway): 9, 2
- indole-3-acetate biosynthesis II: 9, 3
- pyruvate fermentation to propanoate I: 9, 5
- formaldehyde assimilation I (serine pathway): 9, 7
- thiazole component of thiamine diphosphate biosynthesis II: 9, 4
- UDP-N-acetyl-D-glucosamine biosynthesis I: 9, 4
- L-lysine degradation X: 9, 14
- PWY-8187: 9, 1
- L-tryptophan degradation IV (via indole-3-lactate): 9, 2
- sucrose degradation IV (sucrose phosphorylase): 9, 1
- starch biosynthesis: 9, 1
- sucrose degradation V (sucrose alpha-glucosidase): 9, 1
- folate transformations I: 9, 5
- inosine-5'-phosphate biosynthesis I: 9, 3
- 4-coumarate degradation (aerobic): 9, 3
- 4-coumarate degradation (anaerobic): 9, 3
- glucose degradation (oxidative): 9, 1
- 2,2'-dihydroxybiphenyl degradation: 9, 1
- 2-hydroxybiphenyl degradation: 9, 0
- di-trans,poly-cis-undecaprenyl phosphate biosynthesis: 9, 2
- PWY66-429: 9, 10
- vitamin K-epoxide cycle: 9, 2
- MQL6-NADH-OXIDO: 9, 2
- pyruvate fermentation to (R)-acetoin I: 8, 5
- pyruvate fermentation to (S)-acetoin: 8, 3
- chitin degradation II (Vibrio): 8, 1
- chitin degradation III (Serratia): 8, 1
- MUC-GLYCAN DEG: 8, 1
- NAD phosphorylation and transhydrogenation: 8, 3
- L-Ndelta-acetylornithine biosynthesis: 8, 4
- 4-aminobutanoate degradation V: 8, 12
- L-arginine degradation I (arginase pathway): 8, 2
- L-proline degradation I: 8, 2
- D-galactose degradation I (Leloir pathway): 8, 1
- glycogen degradation I: 8, 0
- trehalose degradation V: 8, 0
- GDP-glucose biosynthesis: 8, 0
- glycogen degradation II: 8, 0
- L-aspartate degradation II: 8, 5
- PWY-8086-GS: 8, 8
- L-glutamate degradation II: 8, 5
- 2-methylcitrate cycle I: 8, 8
- L-lysine biosynthesis VI: 8, 6
- L-lysine degradation I: 8, 13
- glutathione-mediated detoxification I: 8, 3
- glutathione-mediated detoxification II: 8, 3
- felinine and 3-methyl-3-sulfanylbutan-1-ol biosynthesis: 8, 3
- UMP biosynthesis II: 8, 7
- UDP-N-acetylmuramoyl-pentapeptide biosynthesis III (meso-diaminopimelate containing): 8, 5
- L-arginine degradation VI (arginase 2 pathway): 8, 0
- L-proline biosynthesis III: 8, 0
- TRPSYN-PWY2: 8, 7
- glycerol-3-phosphate shuttle: 8, 1
- glycerol degradation I: 8, 1
- inosine-5'-phosphate biosynthesis III: 8, 3
- PWY-8448: 8, 0
- PHLOROGLUCINOL-DEG-PWY: 8, 2
- trans-caffeate degradation (aerobic): 8, 3
- salicortin biosynthesis: 8, 0
- FUCDEGRA-NP: 8, 1
- testosterone and androsterone degradation to androstendione: 8, 2
- cholesterol biosynthesis (plants, early side-chain reductase): 8, 1
- cholesterol biosynthesis (algae, late side-chain reductase): 8, 1
- cholesterol biosynthesis (diatoms): 8, 1
- diphenyl ethers degradation: 8, 1
- iso-bile acids biosynthesis I: 8, 0
- ISOBILE-BIOSYN: 8, 0
- adenosylcobinamide-GDP biosynthesis from cobyrinate a,c-diamide: 8, 3
- succinate to cytochrome bd oxidase electron transfer: 8, 4
- pyruvate fermentation to (R)-acetoin II: 7, 3
- flavin biosynthesis II (archaea): 7, 3
- succinate to chytochrome c oxidase via cytochrome c6: 7, 7
- succinate to cytochrome c oxidase via plastocyanin: 7, 7
- UTP and CTP dephosphorylation II: 7, 3
- NAD salvage pathway II (PNC IV cycle): 7, 2
- NAD salvage pathway V (PNC V cycle): 7, 1
- guanine and guanosine salvage II: 7, 0
- adenine salvage: 7, 0
- methylglyoxal degradation VI: 7, 4
- L-rhamnose degradation II: 7, 4
- 2-oxoisovalerate decarboxylation to isobutanoyl-CoA: 7, 8
- L-isoleucine biosynthesis V: 7, 2
- itaconate degradation: 7, 3
- ethylene biosynthesis II (microbes): 7, 2
- sucrose degradation III (sucrose invertase): 7, 1
- indole-3-acetate biosynthesis III (bacteria): 7, 1
- indole-3-acetate biosynthesis IV (bacteria): 7, 1
- acrylonitrile degradation I: 7, 1
- L-aspartate degradation I: 7, 4
- L-aspartate biosynthesis: 7, 4
- sulfolactate degradation III: 7, 4
- (R)-cysteate degradation: 7, 4
- coenzyme M biosynthesis II: 7, 4
- 2-methylcitrate cycle II: 7, 7
- threo-tetrahydrobiopterin biosynthesis: 7, 2
- L-lysine biosynthesis II: 7, 6
- THRBIOSYN-GS: 7, 4
- PWY1ZNC-1: 7, 3
- UMP biosynthesis III: 7, 6
- L-ascorbate biosynthesis IV (animals, D-glucuronate pathway): 7, 1
- L-tryptophan biosynthesis: 7, 7
- formaldehyde oxidation I: 7, 1
- glucosinolate biosynthesis from homomethionine: 7, 2
- glucosinolate biosynthesis from phenylalanine: 7, 2
- glucosinolate biosynthesis from tryptophan: 7, 2
- glucosinolate biosynthesis from tyrosine: 7, 2
- S-(6-hydroxy-4-methylhexan-4-yl)-L-cysteinylglycine degradation: 7, 2
- glucosinolate biosynthesis from dihomomethionine: 7, 2
- glucosinolate biosynthesis from trihomomethionine: 7, 2
- glucosinolate biosynthesis from tetrahomomethionine: 7, 2
- glucosinolate biosynthesis from pentahomomethionine: 7, 2
- glucosinolate biosynthesis from hexahomomethionine: 7, 2
- phenol degradation I (aerobic): 7, 0
- chlorinated phenols degradation: 7, 0
- glucosylglycerol biosynthesis: 7, 1
- folate polyglutamylation: 7, 3
- beta-alanine biosynthesis I: 7, 8
- methylsalicylate degradation: 7, 0
- methyl indole-3-acetate interconversion: 7, 0
- 1,4-dichlorobenzene degradation: 7, 0
- pentachlorophenol degradation: 7, 2
- 3,8-divinyl-chlorophyllide a biosynthesis I (aerobic, light-dependent): 7, 2
- heme b biosynthesis I (aerobic): 7, 2
- 3,8-divinyl-chlorophyllide a biosynthesis III (aerobic, light independent): 7, 2
- adenosylcobinamide-GDP salvage from cobinamide I: 7, 0
- adenosylcobinamideGDP salvage from cobinamide II: 7, 1
- LNT-DEGRADATION: 7, 3
- glycerol-3-phosphate to cytochrome bo oxidase electron transfer: 7, 0
- nitrate reduction IX (dissimilatory): 7, 0
- glycerol-3-phosphate to hydrogen peroxide electron transport: 7, 0
- choline biosynthesis III: 7, 1
- pyruvate fermentation to acetate VIII: 6, 8
- tetrapyrrole biosynthesis I (from glutamate): 6, 5
- PWY-8148: 6, 1
- nitric oxide biosynthesis II (mammals): 6, 9
- C4 photosynthetic carbon assimilation cycle, NADP-ME type: 6, 5
- NAD de novo biosynthesis IV (anaerobic): 6, 3
- NAD de novo biosynthesis III: 6, 3
- methylglyoxal degradation V: 6, 4
- lactate fermentation to acetate, CO2 and hydrogen (Desulfovibrionales): 6, 2
- chitin degradation to ethanol: 6, 7
- L-lysine fermentation to acetate and butanoate: 6, 15
- pyruvate fermentation to acetone: 6, 6
- isopropanol biosynthesis (engineered): 6, 6
- L-ornithine biosynthesis I: 6, 5
- 4-amino-2-methyl-5-diphosphomethylpyrimidine biosynthesis II: 6, 2
- UDP-alpha-D-glucose biosynthesis I: 6, 1
- L-lysine degradation V: 6, 6
- 6-hydroxymethyl-dihydropterin diphosphate biosynthesis I: 6, 1
- drosopterin and aurodrosopterin biosynthesis: 6, 2
- mycobactin biosynthesis: 6, 3
- L-lysine biosynthesis III: 6, 5
- crotonyl-CoA/ethylmalonyl-CoA/hydroxybutyryl-CoA cycle (engineered): 6, 2
- L-cysteine biosynthesis I: 6, 4
- seleno-amino acid detoxification and volatilization I: 6, 3
- S-methyl-5-thio-alpha-D-ribose 1-phosphate degradation III: 6, 4
- L-phenylalanine degradation II (anaerobic): 6, 5
- L-phenylalanine biosynthesis I: 6, 2
- L-tryptophan degradation VIII (to tryptophol): 6, 2
- L-phenylalanine biosynthesis III (cytosolic, plants): 6, 4
- L-lysine degradation XI (mammalian): 6, 7
- UDP-N-acetyl-D-galactosamine biosynthesis III: 6, 2
- L-cysteine biosynthesis III (from L-homocysteine): 6, 3
- 2-nitrotoluene degradation: 6, 0
- toluene degradation to 2-hydroxypentadienoate I (via o-cresol): 6, 0
- toluene degradation to 2-hydroxypentadienoate (via toluene-cis-diol): 6, 0
- 1,2-propanediol biosynthesis from lactate (engineered): 6, 1
- biotin-carboxyl carrier protein assembly: 6, 7
- IMPSYN-HIGH-HCO3: 6, 3
- succinate fermentation to butanoate: 6, 10
- benzoate biosynthesis II (CoA-independent, non-beta-oxidative): 6, 7
- D-phenylglycine degradation: 6, 7
- 4-chlorobenzoate degradation: 6, 0
- ethylene glycol degradation: 6, 3
- 2,3-dihydroxybenzoate degradation: 6, 4
- sorbitol biosynthesis II: 6, 0
- flavonoid biosynthesis: 6, 2
- xanthohumol biosynthesis: 6, 2
- chlorogenic acid biosynthesis I: 6, 2
- chlorogenic acid biosynthesis II: 6, 2
- phaselate biosynthesis: 6, 2
- curcuminoid biosynthesis: 6, 2
- caffeoylglucarate biosynthesis: 6, 2
- umbelliferone biosynthesis: 6, 2
- naringenin biosynthesis (engineered): 6, 2
- coumarins biosynthesis (engineered): 6, 2
- hydroxycinnamate sugar acid ester biosynthesis: 6, 2
- Amaryllidacea alkaloids biosynthesis: 6, 2
- flavonoid di-C-glucosylation: 6, 2
- avenanthramide biosynthesis: 6, 2
- chorismate biosynthesis from 3-dehydroquinate: 6, 3
- estradiol biosynthesis I (via estrone): 6, 1
- adenosylcobalamin biosynthesis from adenosylcobinamide-GDP I: 6, 1
- adeninyl adenosylcobamide biosynthesis from adenosylcobinamide-GDP: 6, 1
- 2-methyladeninyl adenosylcobamide biosynthesis from adenosylcobinamide-GDP: 6, 1
- 5-methoxy-6-methylbenzimidazolyl adenosylcobamide biosynthesis from adenosylcobinamide-GDP: 6, 1
- 5-methoxybenzimidazolyl adenosylcobamide biosynthesis from adenosylcobinamide-GDP: 6, 1
- 5-methylbenzimidazolyl adenosylcobamide biosynthesis from adenosylcobinamide-GDP: 6, 1
- 5-hydroxybenzimidazolyl adenosylcobamide biosynthesis from adenosylcobinamide-GDP: 6, 1
- benzimidazolyl adenosylcobamide biosynthesis from adenosylcobinamide-GDP: 6, 1
- S-methyl-5-thio-alpha-D-ribose 1-phosphate degradation I: 6, 2
- lipid IVA biosynthesis: 6, 6
- lipid IVA biosynthesis (Vibrio cholerae serogroup O1 El Tor): 6, 6
- lipid IVA biosynthesis (P. putida): 6, 6
- lipid IVA biosynthesis (P. gingivalis): 6, 6
- lipid IVA biosynthesis (generic): 6, 6
- lipid IVA biosynthesis (H. pylori): 6, 6
- ricinoleate biosynthesis: 6, 0
- acyl-[acyl-carrier protein] thioesterase pathway: 6, 2
- palmitoleate biosynthesis II (plants and bacteria): 6, 2
- mycobacterial sulfolipid biosynthesis: 6, 2
- succinate to cytochrome bo oxidase electron transfer: 6, 2
- NADH to fumarate electron transfer: 6, 2
- hydrogen to fumarate electron transfer: 6, 2
- succinate to plastoquinol oxidase: 6, 2
- glutathione-peroxide redox reactions: 5, 2
- phosphate acquisition: 5, 0
- adenosine ribonucleotides de novo biosynthesis: 5, 4
- coenzyme A biosynthesis I (prokaryotic): 5, 2
- NAD biosynthesis from 2-amino-3-carboxymuconate semialdehyde: 5, 2
- L-carnitine degradation III: 5, 9
- glycine betaine degradation I: 5, 1
- L-threonine degradation V: 5, 2
- glycine betaine degradation III: 5, 1
- 2'-deoxy-alpha-D-ribose 1-phosphate degradation: 5, 2
- cis-genanyl-CoA degradation: 5, 7
- mevalonate pathway II (archaea): 5, 6
- isoprene biosynthesis II (engineered): 5, 6
- mevalonate pathway III (archaea): 5, 6
- mevalonate pathway IV (archaea): 5, 6
- mevalonate pathway I: 5, 6
- L-ornithine biosynthesis II: 5, 2
- ammonia assimilation cycle III: 5, 2
- L-asparagine biosynthesis III (tRNA-dependent): 5, 5
- pyridoxal 5'-phosphate salvage I: 5, 2
- pyridoxal 5'-phosphate salvage II (plants): 5, 2
- nicotine biosynthesis: 5, 3
- glyphosate degradation II: 5, 0
- tetrahydromonapterin biosynthesis: 5, 1
- preQ0 biosynthesis: 5, 1
- 6-hydroxymethyl-dihydropterin diphosphate biosynthesis IV (Plasmodium): 5, 1
- toxoflavin biosynthesis: 5, 2
- L-lysine degradation IV: 5, 9
- ectoine biosynthesis: 5, 3
- assimilatory sulfate reduction III: 5, 2
- L-arginine biosynthesis IV (archaebacteria): 5, 5
- ARGSYN-SUCC-PWY: 5, 5
- L-serine biosynthesis I: 5, 3
- S-methyl-5-thio-alpha-D-ribose 1-phosphate degradation II: 5, 4
- L-phenylalanine biosynthesis II: 5, 1
- beta-alanine degradation II: 5, 1
- 4-aminobutanoate degradation III: 5, 8
- putrescine degradation I: 5, 8
- uracil degradation I (reductive): 5, 1
- thymine degradation: 5, 1
- acrylate degradation II: 5, 5
- LWP-GS: 5, 2
- dTDP-L-rhamnose biosynthesis: 5, 0
- glycogen biosynthesis I (from ADP-D-Glucose): 5, 0
- streptomycin biosynthesis: 5, 0
- starch degradation III: 5, 0
- starch degradation V: 5, 0
- glycogen biosynthesis III (from alpha-maltose 1-phosphate): 5, 0
- CDP-6-deoxy-D-gulose biosynthesis: 5, 0
- diethylphosphate degradation: 5, 0
- 5-aminoimidazole ribonucleotide biosynthesis I: 5, 3
- inosine-5'-phosphate biosynthesis II: 5, 3
- mono-trans, poly-cis decaprenyl phosphate biosynthesis: 5, 1
- N-methyl-Δ1-pyrrolinium cation biosynthesis: 5, 0
- rosmarinic acid biosynthesis II: 5, 3
- 5'-deoxyadenosine degradation I: 5, 1
- 4-nitrotoluene degradation I: 5, 10
- p-cymene degradation to p-cumate: 5, 10
- (-)-dehydrodiconiferyl alcohol degradation: 5, 10
- PWY-8142: 5, 0
- L-idonate degradation: 5, 0
- cyclohexanol degradation: 5, 7
- 4-nitrotoluene degradation II: 5, 4
- 2-amino-3-carboxymuconate semialdehyde degradation to 2-hydroxypentadienoate: 5, 4
- 2-aminophenol degradation: 5, 4
- protocatechuate degradation III (para-cleavage pathway): 5, 4
- 4-amino-3-hydroxybenzoate degradation: 5, 4
- siroheme biosynthesis: 5, 1
- 4-nitrophenol degradation I: 5, 5
- 4-hydroxyacetophenone degradation: 5, 10
- pinoresinol degradation: 5, 1
- carbazole degradation: 5, 1
- L-rhamnose degradation III: 5, 1
- fatty acid beta-oxidation III (unsaturated, odd number): 5, 2